Pathway: Phosphotransferase system (PTS) - Aeromonas hydrophila YL17
KEGG pathway ahd02060
Organism: Aeromonas hydrophila YL17 (Prokaryotes > Bacteria > other Gammaproteobacteria > Aeromonas)
Projected from a reference pathway through KEGG orthologs, so not all of it need apply to this organism.
Class: Environmental Information Processing > Membrane transport

[Interactions and regulation (reference wiring, genes placed by orthology)]
- AI20_04195 [ptsI] activates AI20_04200 [ptsH] by phosphorylation.
- AI20_04200 [ptsH] activates the complex of AI20_04190 [crr] + AI20_13370 [ptsG], AI20_11535 [nagE]/AI20_02590 [nagE], the complex of AI20_12000 [malX] + AI20_04190 [crr], AI20_04525 [scrA], AI20_04190 [crr], the complex of AI20_00080 [treB] + AI20_04190 [crr], AI20_16625 [mtlA], the complex of AI20_15195 [agaV] + AI20_15205 [agaE] + AI20_15200 [agaW] + AI20_15210 [agaF], AI20_15210 [agaF] and the complex of AI20_18650 [ulaA] + cmtB + AI20_18645 [ulaB] by phosphorylation.
- The complex of AI20_04190 [crr] + AI20_13370 [ptsG] is linked to D-Glucose 6-phosphate (relation type not given).
- AI20_11535 [nagE]/AI20_02590 [nagE] is linked to N-Acetyl-D-glucosamine 6-phosphate (relation type not given).
- The complex of AI20_12000 [malX] + AI20_04190 [crr] is linked to Maltose 6'-phosphate/D-Glucose 6-phosphate (relation type not given).
- AI20_04525 [scrA] is linked to Sucrose 6-phosphate (relation type not given).
- AI20_04190 [crr] is linked to Arbutin 6-phosphate/Salicin 6-phosphate/6-Phospho-beta-D-glucosyl-(1,4)-D-glucose (relation type not given).
- AI20_15210 [agaF] is linked to D-Galactosamine 6-phosphate (relation type not given).
- The complex of AI20_15195 [agaV] + AI20_15205 [agaE] + AI20_15200 [agaW] + AI20_15210 [agaF] is linked to N-Acetyl-D-galactosamine 6-phosphate (relation type not given).
- AI20_04190 [crr] is linked to N-Acetylmuramic acid 6-phosphate (relation type not given).
- The complex of AI20_00080 [treB] + AI20_04190 [crr] is linked to alpha,alpha'-Trehalose 6-phosphate (relation type not given).
- AI20_16625 [mtlA] is linked to D-Mannitol 1-phosphate (relation type not given).
- The complex of AI20_18650 [ulaA] + cmtB + AI20_18645 [ulaB] is linked to L-Ascorbate 6-phosphate (relation type not given).
- AI20_04195 [ptsI] activates AI20_08725 [fruB]/AI20_04200 [ptsH] by phosphorylation.
- AI20_08725 [fruB]/AI20_04200 [ptsH] activates AI20_08715 [fruA]/AI20_12035 [fruAb] by phosphorylation.
- D-Glucose is linked to the complex of AI20_04190 [crr] + AI20_13370 [ptsG] (relation type not given).
- fruK is linked to beta-D-Fructose 1,6-bisphosphate (relation type not given).
- N-Acetyl-D-glucosamine is linked to AI20_11535 [nagE]/AI20_02590 [nagE] (relation type not given).
- Maltose/D-Glucose is linked to the complex of AI20_12000 [malX] + AI20_04190 [crr] (relation type not given).
- AI20_15970 [ptsP] activates AI20_21495 [ptsO] by phosphorylation.
- AI20_21495 [ptsO] activates AI20_21485 [ptsN]/AI20_12040 [ptsN] by phosphorylation.
- Sucrose is linked to AI20_04525 [scrA] (relation type not given).
- Arbutin/Salicin/Cellobiose is linked to AI20_04190 [crr] (relation type not given).
- N-Acetyl-D-galactosamine is linked to the complex of AI20_15195 [agaV] + AI20_15205 [agaE] + AI20_15200 [agaW] + AI20_15210 [agaF] (relation type not given).
- D-Galactosamine is linked to AI20_15210 [agaF] (relation type not given).
- Nitrogen is linked to AI20_21485 [ptsN]/AI20_12040 [ptsN] (relation type not given).
- alpha,alpha-Trehalose is linked to the complex of AI20_00080 [treB] + AI20_04190 [crr] (relation type not given).
- N-Acetylmuramate is linked to AI20_04190 [crr] (relation type not given).
- Mannitol is linked to AI20_16625 [mtlA] (relation type not given).
- Ascorbate is linked to the complex of AI20_18650 [ulaA] + cmtB + AI20_18645 [ulaB] (relation type not given).

[Genes]
- AI20_04195: phosphoenolpyruvate--protein phosphotransferase [K08483; EC 2.7.3.9]
- AI20_04200: PTS sugar transporter [K02784]
- AI20_04190: PTS glucose transporter subunit IIA [K02777; EC 2.7.1.-]
- AI20_13370: PTS glucose transporter subunit IIBC [K02779; EC 2.7.1.199]
- AI20_11535: PTS glucose transporter subunit IIBC [K02804; EC 2.7.1.193]
- AI20_02590: PTS N-acetylglucosamine transporter subunit IIBC [K02804; EC 2.7.1.193]
- AI20_12000: PTS maltose transporter subunit IICB [K02791; EC 2.7.1.199, 2.7.1.208]
- AI20_04525: PTS sucrose transporter subunit IIBC [K02810; EC 2.7.1.211]
- AI20_18945: PTS alpha-glucoside transporter subunit IIBC [K02750; EC 2.7.1.208, 2.7.1.-]
- AI20_00080: PTS maltose transporter subunit IIBC [K02819; EC 2.7.1.201]
- AI20_16625: PTS mannitol transporter subunit IIABC [K02800; EC 2.7.1.197]
- AI20_15210: PTS N-acetylgalactosamine transporter subunit IIA [K02744; EC 2.7.1.-]
- AI20_15195: PTS N-acetylgalactosamine transporter subunit IIB [K02745; EC 2.7.1.-]
- AI20_15200: PTS N-acetylgalactosamine transporter subunit IIC [K02746]
- AI20_15205: PTS N-acetylgalactosamine transporter subunit IID [K02747]
- cmtB (AI20_18640): PTS mannitol transporter subunit IIA [K02821; EC 2.7.1.194]
- AI20_18645: PTS ascorbate transporter subunit IIB [K02822; EC 2.7.1.194]
- AI20_18650: PTS beta-glucoside transporter subunit IIBC [K03475]
- AI20_08725: PTS galactitol transporter subunit IIA [K11183; EC 2.7.1.202]
- AI20_08715: PTS fructose transporter subunit IIBC [K02770; EC 2.7.1.202]
- AI20_12035: PTS fructose transporter subunit IIB [K02769; EC 2.7.1.202]
- fruK (AI20_08720): 1-phosphofructokinase [K00882; EC 2.7.1.56]
- AI20_15970: phosphoenolpyruvate--protein phosphotransferase [K08484; EC 2.7.3.9]
- AI20_21495: phosphohistidinoprotein-hexose phosphotransferase [K08485]
- AI20_21485: PTS sugar transporter [K02806; EC 2.7.1.-]
- AI20_12040: PTS fructose transporter subunit IIA [K02806; EC 2.7.1.-]
